# Cardiolipin Biosynthesis CL(22:5(4Z,7Z,10Z,13Z,16Z)/22:6(4Z,7Z,10Z,13Z,16Z,19Z)/16:0/22:5(4Z,7Z,10Z,13Z,16Z)) (SMP0287549)

Organism: Homo sapiens
Category: Metabolite Pathway / Metabolic

## Summary
Cardiolipin (CL) is an important component of the inner mitochondrial membrane where it constitutes about 20% of the total lipid composition. It is essential for the optimal function of numerous enzymes that are involved in mitochondrial energy metabolism (Wikipedia). Cardiolipin biosynthesis occurs mainly in the mitochondria, but there also exists an alternative synthesis route for CDP-diacylglycerol that takes place in the endoplasmic reticulum. This second route may supplement this pathway. All membrane-localized enzymes are coloured dark green in the image. First, dihydroxyacetone phosphate (or glycerone phosphate) from glycolysis is used by the cytosolic enzyme glycerol-3-phosphate dehydrogenase [NAD(+)] to synthesize sn-glycerol 3-phosphate. Second, the mitochondrial outer membrane enzyme glycerol-3-phosphate acyltransferase esterifies an acyl-group to the sn-1 position of sn-glycerol 3-phosphate to form 1-acyl-sn-glycerol 3-phosphate (lysophosphatidic acid or LPA). Third, the enzyme 1-acyl-sn-glycerol-3-phosphate acyltransferase converts LPA into phosphatidic acid (PA or 1,2-diacyl-sn-glycerol 3-phosphate) by esterifying an acyl-group to the sn-2 position of the glycerol backbone. PA is then transferred to the inner mitochondrial membrane to continue cardiolipin synthesis. Fourth, magnesium-dependent phosphatidate cytidylyltransferase catalyzes the conversion of PA into CDP-diacylglycerol. Fifth, CDP-diacylglycerol--glycerol-3-phosphate 3-phosphatidyltransferase synthesizes phosphatidylglycerophosphate (PGP). Sixth, phosphatidylglycerophosphatase and protein-tyrosine phosphatase dephosphorylates PGP to form phosphatidylglycerol (PG). Last, cardiolipin synthase catalyzes the synthesis of cardiolipin by transferring a phosphatidyl group from a second CDP-diacylglycerol to PG. It requires a divalent metal cation cofactor.

## Proteins
Glycerol-3-phosphate dehydrogenase [NAD(+)], cytoplasmic (GPD1, P21695); 1-Acyl-sn-glycerol-3-phosphate acyltransferase epsilon (AGPAT5, Q9NUQ2); Phosphatidate cytidylyltransferase 2 (CDS2, O95674); CDP-diacylglycerol--glycerol-3-phosphate 3-phosphatidyltransferase, mitochondrial (PGS1, Q32NB8); Phosphatidylglycerophosphatase and protein-tyrosine phosphatase 1 (PTPMT1, Q8WUK0); Cardiolipin synthase (CRLS1, Q9UJA2); Glycerol-3-phosphate acyltransferase

## Genes in the diagram
GPAM

## Metabolites
CDP-DG(16:0/22:5(4Z,7Z,10Z,13Z,16Z)); CDP-DG(22:5(4Z,7Z,10Z,13Z,16Z)/22:6(4Z,7Z,10Z,13Z,16Z,19Z)); Coenzyme A; Cytidine monophosphate; Cytidine triphosphate; Dihydroxyacetone phosphate; Docosahexaenoyl-CoA; Glycerol 3-phosphate; Hydrogen Ion; LysoPA(22:5(4Z,7Z,10Z,13Z,16Z)/0:0); NAD; NADH; Osbondoyl-CoA; PA(22:5(4Z,7Z,10Z,13Z,16Z)/22:6(4Z,7Z,10Z,13Z,16Z,19Z)); PG(16:0/16:0); PGP(22:5(4Z,7Z,10Z,13Z,16Z)/22:6(4Z,7Z,10Z,13Z,16Z,19Z)); Phosphate; Pyrophosphate; Water

## Reactions among these elements
1. Dihydroxyacetone phosphate + NADH => Glycerol 3-phosphate + NAD; enzyme: Glycerol-3-phosphate dehydrogenase [NAD(+)], cytoplasmic (GPD1)
2. Osbondoyl-CoA + Glycerol 3-phosphate => Coenzyme A + LysoPA(22:5(4Z,7Z,10Z,13Z,16Z)/0:0); enzyme: Glycerol-3-phosphate acyltransferase (GPAM)
3. LysoPA(22:5(4Z,7Z,10Z,13Z,16Z)/0:0) + Docosahexaenoyl-CoA => PA(22:5(4Z,7Z,10Z,13Z,16Z)/22:6(4Z,7Z,10Z,13Z,16Z,19Z)) + Coenzyme A; enzyme: 1-Acyl-sn-glycerol-3-phosphate acyltransferase epsilon (AGPAT5)
4. Cytidine triphosphate + PA(22:5(4Z,7Z,10Z,13Z,16Z)/22:6(4Z,7Z,10Z,13Z,16Z,19Z)) => Pyrophosphate + CDP-DG(22:5(4Z,7Z,10Z,13Z,16Z)/22:6(4Z,7Z,10Z,13Z,16Z,19Z)); enzyme: Phosphatidate cytidylyltransferase 2 (CDS2)
5. CDP-DG(22:5(4Z,7Z,10Z,13Z,16Z)/22:6(4Z,7Z,10Z,13Z,16Z,19Z)) + Glycerol 3-phosphate => PGP(22:5(4Z,7Z,10Z,13Z,16Z)/22:6(4Z,7Z,10Z,13Z,16Z,19Z)) + Cytidine monophosphate; enzyme: CDP-diacylglycerol--glycerol-3-phosphate 3-phosphatidyltransferase, mitochondrial (PGS1)

## References
PMID 16678169, PMID 21173190, PMID 22409430, PMID 18238778, PMID 24549054, PMID 7772607, PMID 14702039, PMID 17974005